Tyrosine metabolism in Bacillus thuringiensis serovar berliner ATCC 10792
Subsystem of AGORA2 Bacillus thuringiensis serovar berliner ATCC 10792, a genome-scale metabolic model of Bacillus thuringiensis serovar berliner ATCC 10792, version 2.01. It holds 6 reactions and 19 genes.

- 3-Hydroxyphenylacetate + H+ + NADH + O2 -> (3,4-dihydroxyphenyl)acetate + H2O + NAD+ in the cytosol. 3-Hydroxyphenylacetate,NADH:oxygen oxidoreductase (3-hydroxylating) (EC 1.14.13.3), encoded by BTHUR0008_RS11880.
- 4-hydroxyphenylacetate + H+ + NADH + O2 -> (3,4-dihydroxyphenyl)acetate + H2O + NAD+ in the cytosol. 4-hydroxyphenylacetate,nadh[c]:oxygen oxidoreductase (3-hydroxylating) (EC 1.14.13.3), encoded by BTHUR0008_RS11880.
- NAD+ + Prephenate -> 3-(4-hydroxyphenyl)pyruvate + CO2 + NADH in the cytosol. prephenate dehydrogenase (EC 1.3.1.12), encoded by 527031.3.4519_15.peg.
- 3-(4-hydroxyphenyl)pyruvate + O2 -> CO2 + homogentisate in the cytosol. 4-Hydroxyphenylpyruvate:Oxygen Oxidoreductase (EC 1.13.11.27), encoded by hppD [BTHUR0008_RS01215].
- 2-Oxoglutarate + L-tyrosine <-> 3-(4-hydroxyphenyl)pyruvate + L-glutamate in the cytosol. Tyrosine Transaminase (EC 2.6.1.1, 2.6.1.5, 2.6.1.57, 2.6.1.9), encoded by 527031.3.1221_21.peg or 527031.3.1920_21.peg or 527031.3.2024_21.peg or 527031.3.255_21.peg or 527031.3.3163_17_20.peg or 527031.3.3163_17_20.peg or 527031.3.3189_16_21.peg or 527031.3.3189_16_21.peg or 527031.3.3610_21.peg or 527031.3.4203_21.peg or 527031.3.4231_21.peg or 527031.3.4292_21.peg or 527031.3.4387_21.peg or 527031.3.4518_17_20.peg or 527031.3.4518_17_20.peg or 527031.3.4913_21.peg or 527031.3.4914_21.peg or 527031.3.5365_21.peg.
- NADP+ + Prephenate -> 3-(4-hydroxyphenyl)pyruvate + CO2 + NADPH in the cytosol. PrephenateNADP+ oxidoreductase(decarboxylating) (EC 1.3.1.13), encoded by tyrA [BTHUR0008_RS13325].